Fatty acid oxidation in Staphylococcus aureus subsp aureus WBG10049
Subsystem of AGORA2 Staphylococcus aureus subsp aureus WBG10049, a genome-scale metabolic model of Staphylococcus aureus subsp aureus WBG10049, version 2.01. It holds 9 reactions and 8 genes.

reaction | equation | compartment | EC | gene rule | PMID
ACACT2r: acetyl-CoA C-acyltransferase (butanoyl-CoA) (r) | Acetyl-CoA + Butanoyl-CoA <-> 3-Oxohexanoyl-CoA + CoA | cytosol | 2.3.1.16 | (SAXG_RS18115 or SAXG_RS18745 or SAXG_RS06995) or (SAXG_RS18745 or SAXG_RS06995) | -
ACACT3r: acetyl-CoA C-acyltransferase (hexanoyl-CoA) (r) | Acetyl-CoA + Hexanoyl-CoA (n-C6:0CoA) <-> 3-Oxooctanoyl-CoA + CoA | cytosol | 2.3.1.16 | SAXG_RS18115 or SAXG_RS06995 or SAXG_RS18745 | -
ACACT4r: acetyl-CoA C-acyltransferase (octanoyl-CoA) (r) | Acetyl-CoA + Octanoyl-CoA (n-C8:0CoA) <-> 3-Oxodecanoyl-CoA + CoA | cytosol | 2.3.1.16 | SAXG_RS18745 or SAXG_RS06995 or SAXG_RS18115 | -
ACACT5r: acetyl-CoA C-acyltransferase (decanoyl-CoA) (r) | Acetyl-CoA + Decanoyl-CoA (n-C10:0CoA) <-> 3-Oxododecanoyl-CoA + CoA | cytosol | 2.3.1.16 | SAXG_RS18745 or SAXG_RS06995 or SAXG_RS18115 | -
ACACT6r: acetyl-CoA C-acyltransferase (dodecanoyl-CoA) (r) | Acetyl-CoA + Dodecanoyl-CoA (n-C12:0CoA) <-> 3-Oxotetradecanoyl-CoA + CoA | cytosol | 2.3.1.16 | SAXG_RS18745 or SAXG_RS06995 or SAXG_RS18115 | -
ACACT7r: acetyl-CoA C-acyltransferase (tetradecanoyl-CoA) (r) | Acetyl-CoA + Tetradecanoyl-CoA (n-C14:0CoA) <-> 3-oxopalmitoyl-CoA(4-) + CoA | cytosol | 2.3.1.16 | SAXG_RS18115 or SAXG_RS18745 or SAXG_RS06995 | -
ACCOAC: Acetyl Coenzyme A Carboxylase | Acetyl-CoA + ATP + Bicarbonate -> ADP + H+ + Malonyl-CoA + phosphate | cytosol | 6.4.1.2 | SAXG_RS12015 or SAXG_RS12020 | -
MCOATA: Malonyl Coenzyme A-Acp Transacylase | acyl carrier protein + Malonyl-CoA <-> CoA + Malonyl-[acyl-carrier protein] | cytosol | 2.3.1.85 | SAXG_RS09890 | -
ACOATA: Acetyl Coenzyme A Acp Transacylase | acyl carrier protein + Acetyl-CoA <-> Acetyl-ACP + CoA | cytosol | 2.3.1.38 | SAXG_RS08680 and SAXG_RS08675 | -

Genes: SAXG_RS18115, SAXG_RS18745, SAXG_RS06995, SAXG_RS12015, SAXG_RS12020, SAXG_RS08680, SAXG_RS08675, SAXG_RS09890